Generated by homology with MetaCyc database (JunGeng/Microbiota-D3): poly(3-O-beta-D-glucopyranosyl-N-acetylgalactosamine 1-phosphate) wall teichoic acid biosynthesis
Organism: Lactobacillus ultunensis DSM 16047
4 reactions and 4 genes.

- di-trans,octa-cis-undecaprenyl phosphate + UDP-N-acetyl-alpha-D-glucosamine → N-acetyl-alpha-D-glucosaminyldiphospho-ditrans,octacis-undecaprenol + UMP in the system. undecaprenyl-phosphate N-acetylglucosaminyl 1-phosphate transferase;UDP-N-acetylglucosaminemdashundecaprenyl-phosphate N-acetylglucosaminephosphotransferase (EC 2.7.8.33), encoded by WP_007125233.1. Rhea 28091; KEGG R08856.
- N-acetyl-alpha-D-glucosaminyldiphospho-ditrans,octacis-undecaprenol + UDP-N-acetyl-alpha-D-mannosamine → ManNAc-GlcNAc-PP-undecaprenol + H+ + UDP in the system. N-acetylglucosaminyldiphosphoundecaprenol N-acetyl-beta-D-mannosaminyltransferase;UDP-N-acetylmannosamine transferase (EC 2.4.1.187), encoded by WP_007125084.1. Rhea 16054; KEGG R05566.
- CTP + sn-glycerol 3-phosphate + H+ → CDP-glycerol + diphosphate in the system. glycerol-3-phosphate cytidylyltransferase (EC 2.7.7.39), encoded by WP_007125083.1. Rhea 13362; KEGG R00856.
- UDP-N-acetyl-alpha-D-glucosamine ⇌ UDP-N-acetyl-alpha-D-mannosamine in the system. UDP-N-acetylglucosamine 2-epimerase;UDP-N-acetyl glucosamine 2-epimerase (EC 5.1.3.14), encoded by WP_007127153.1. Rhea 17216; KEGG R00420.

Genes: WP_007125233.1, WP_007125083.1, WP_007127153.1, WP_007125084.1